A KEGG organism pathway
Organism: Nonomuraea coxensis (Prokaryotes > Bacteria > Actinomycetota > Nonomuraea) (part 6 of 10)
Derived from the reference map by orthology, which does not show that the pathway is active here.

Further reactions
* Cobalt-precorrin 7 <=> Cobalt-precorrin 8. Cobalt-precorrin 7 + S-Adenosyl-L-methionine <=> Cobalt-precorrin 8 + S-Adenosyl-L-homocysteine (R07775, EC 2.1.1.289). Catalysed by precorrin-6B C5,15-methyltransferase / cobalt-precorrin-6B C5,C15-methyltransferase: cobL.
* 5-Methylphenazine-1-carboxylate <=> Pyocyanine. 5-Methylphenazine-1-carboxylate + NADH + Oxygen <=> Pyocyanine + NAD+ + CO2 + H2O (R11346, EC 1.14.13.218). Catalysed by 5-methylphenazine-1-carboxylate 1-monooxygenase: xlnD1 (Nocox_08730).
* Dolichyl phosphate D-mannose + [Protein]-L-serine <=> (Man)1 (Ser/Thr)1. Dolichyl phosphate D-mannose + [Protein]-L-serine <=> Dolichyl phosphate + G13027 (R07620, EC 2.4.1.109). Catalysed by dolichyl-phosphate-mannose-protein mannosyltransferase: pmt1 (Nocox_37670), pmt2 (Nocox_37680).
* CTP + D-Ribitol 5-phosphate <=> CDP-ribitol. CTP + D-Ribitol 5-phosphate <=> Diphosphate + CDP-ribitol (R02921, EC 2.7.7.40). Catalysed by ribitol-5-phosphate 2-dehydrogenase (NADP+) / D-ribitol-5-phosphate cytidylyltransferase: ispD2 (Nocox_05830).
* 5-Aminopentanoate <=> 5-Oxopentanoate. 5-Aminopentanoate + 2-Oxoglutarate <=> 5-Oxopentanoate + L-Glutamate (R02274, EC 2.6.1.48). Catalysed by 4-aminobutyrate aminotransferase / (S)-3-amino-2-methylpropionate transaminase / 5-aminovalerate transaminase: davT.
* 5-Oxopentanoate <=> Glutarate. 5-Oxopentanoate + NAD+ + H2O <=> Glutarate + NADH + H+ (R02401, EC 1.2.1.20). Catalysed by succinate-semialdehyde dehydrogenase / glutarate-semialdehyde dehydrogenase: gabD1.
* (S)-2-Hydroxyglutarate <=> 2-Oxoglutarate. (S)-2-Hydroxyglutarate + Quinone <=> 2-Oxoglutarate + Hydroquinone (R12217, EC 1.1.5.13). Catalysed by (S)-2-hydroxyglutarate dehydrogenase: lhgO2 (Nocox_38940).
* Glutaryl-CoA <=> Crotonoyl-CoA. Glutaryl-CoA + Electron-transferring flavoprotein <=> Crotonoyl-CoA + Reduced electron-transferring flavoprotein + CO2 (R02488, EC 1.3.8.6). Catalysed by glutaryl-CoA dehydrogenase: mmgC17 (Nocox_32670), mmgC19 (Nocox_39640).
* L-2-Aminoadipate 6-semialdehyde <=> L-2-Aminoadipate (R13037). Catalysed by L-aminoadipate-semialdehyde dehydrogenase: gabD2 (Nocox_12215).
* L-2-Aminoadipate <=> 2-Oxoadipate. L-2-Aminoadipate + 2-Oxoglutarate <=> 2-Oxoadipate + L-Glutamate (R01939, EC 2.6.1.39). Catalysed by 2-aminoadipate transaminase: lysN4 (Nocox_42445).
* Precorrin 6Y <=> Precorrin 8X. 2 S-Adenosyl-L-methionine + Precorrin 6Y <=> 2 S-Adenosyl-L-homocysteine + Precorrin 8X + CO2 (R05149, EC 2.1.1.132). Catalysed by precorrin-6B C5,15-methyltransferase / cobalt-precorrin-6B C5,C15-methyltransferase: cobL.
* D-Glycerate <=> 2-Phospho-D-glycerate. D-Glycerate + ATP <=> 2-Phospho-D-glycerate + ADP (R08572, EC 2.7.1.165). Catalysed by glycerate 2-kinase: glxK (Nocox_14950).
* 2-Phosphoglycolate <=> Glycolate. 2-Phosphoglycolate + H2O <=> Glycolate + Orthophosphate (R01334, EC 3.1.3.18). Catalysed by phosphoglycolate phosphatase: gph5 (Nocox_39005).
* Glycolate + Oxygen <=> Glyoxylate + Hydrogen peroxide (R00475, EC 1.1.3.15). Catalysed by glycolate dehydrogenase FAD-linked subunit: Nocox_10530, Nocox_28905; glycolate dehydrogenase FAD-binding subunit: Nocox_10525; glycolate dehydrogenase iron-sulfur subunit: lutA1 (Nocox_10520).
* Glyoxylate + L-Glutamate <=> 2-Oxoglutarate + Glycine. Glycine + 2-Oxoglutarate <=> Glyoxylate + L-Glutamate (R00372, EC 2.6.1.-). Catalysed by 2-aminoadipate transaminase: lysN4.
* Glyoxylate <=> Glycine. L-Alanine + Glyoxylate <=> Pyruvate + Glycine (R00369, EC 2.6.1.-). Catalysed by 2-aminoadipate transaminase: lysN4.
* D-Ribulose 1-phosphate <=> Glycerone phosphate. D-Ribulose 1-phosphate <=> Glycerone phosphate + Glycolaldehyde (R12696, EC 4.1.2.17). Catalysed by L-fuculose-phosphate aldolase: fucA (Nocox_34155).
* 2-Methoxy-6-all-trans-polyprenyl-1,4-benzoquinol <=> 5-Methoxy-2-methyl-3-(all-trans-polyprenyl)benzene-1,4-diol. S-Adenosyl-L-methionine + 2-Methoxy-6-all-trans-polyprenyl-1,4-benzoquinol <=> S-Adenosyl-L-homocysteine + 5-Methoxy-2-methyl-3-(all-trans-polyprenyl)benzene-1,4-diol (R09737, EC 2.1.1.201). Catalysed by demethylmenaquinone methyltransferase / 2-methoxy-6-polyprenyl-1,4-benzoquinol methylase: ubiE1.
* UDP-glucose <=> UDP-glucuronate. UDP-glucose + H2O + 2 NAD+ <=> UDP-glucuronate + 2 NADH + 2 H+ (R00286, EC 1.1.1.22). Catalysed by UDPglucose 6-dehydrogenase: ywqF (Nocox_05690), tuaD (Nocox_25085).
* Xylitol <=> D-Xylulose. Xylitol + NAD+ <=> D-Xylulose + NADH + H+ (R01896, EC 1.1.1.14). Catalysed by L-iditol 2-dehydrogenase: tdh2 (Nocox_18535).
* D-Xylulose <=> D-Xylulose 5-phosphate. ATP + D-Xylulose <=> ADP + D-Xylulose 5-phosphate (R01639, EC 2.7.1.17). Catalysed by xylulokinase: xylB1 (Nocox_01105).
* 4-Methylbenzyl alcohol <=> p-Tolualdehyde. 4-Methylbenzyl alcohol + NAD+ <=> p-Tolualdehyde + NADH + H+ (R05282, EC 1.1.1.90). Catalysed by aryl-alcohol dehydrogenase: xylB2 (Nocox_20650).
* 2-Methylbenzyl alcohol <=> 2-Methylbenzaldehyde. 2-Methylbenzyl alcohol + NAD+ <=> 2-Methylbenzaldehyde + NADH + H+ (R05348, EC 1.1.1.90). Catalysed by aryl-alcohol dehydrogenase: xylB2.
* 3-Methylbenzyl alcohol <=> 3-Methylbenzaldehyde. 3-Methylbenzyl alcohol + NAD+ <=> 3-Methylbenzaldehyde + NADH + H+ (R05347, EC 1.1.1.90). Catalysed by aryl-alcohol dehydrogenase: xylB2.
* 2-(1,2-Epoxy-1,2-dihydrophenyl)acetyl-CoA <=> 2-Oxepin-2(3H)-ylideneacetyl-CoA (R09837, EC 5.3.3.18). Catalysed by 2-(1,2-epoxy-1,2-dihydrophenyl)acetyl-CoA isomerase: paaG2 (Nocox_12910), fcbB2 (Nocox_20990), paaG6 (Nocox_36545).
* 3-Oxo-5,6-dehydrosuberyl-CoA <=> 5-Carboxy-2-pentenoyl-CoA. 3-Oxo-5,6-dehydrosuberyl-CoA + CoA <=> 5-Carboxy-2-pentenoyl-CoA + Acetyl-CoA (R09839, EC 2.3.1.223). Catalysed by 2-(1,2-epoxy-1,2-dihydrophenyl)acetyl-CoA isomerase: paaG2, fcbB2, paaG6.
* 5-Carboxy-2-pentenoyl-CoA <=> (3S)-3-Hydroxyadipyl-CoA. 5-Carboxy-2-pentenoyl-CoA + H2O <=> (3S)-3-Hydroxyadipyl-CoA (R06942, EC 4.2.1.17). Catalysed by enoyl-CoA hydratase: echA5, paaF3.
* (3S)-3-Hydroxyadipyl-CoA <=> 3-Oxoadipyl-CoA. (3S)-3-Hydroxyadipyl-CoA + NAD+ <=> 3-Oxoadipyl-CoA + NADH + H+ (R06941, EC 1.1.1.157). Catalysed by 3-hydroxybutyryl-CoA dehydrogenase: mmgB (Nocox_25410).
* 3-Oxoadipyl-CoA <=> Succinyl-CoA. Succinyl-CoA + Acetyl-CoA <=> CoA + 3-Oxoadipyl-CoA (R00829, EC 2.3.1.16). Catalysed by acetyl-CoA acyltransferase: pcaF1, paaJ1, pcaF2, fadA1, paaJ3.
* L-Galactose <=> L-Galactono-1,4-lactone. L-Galactose + NAD+ <=> L-Galactono-1,4-lactone + NADH + H+ (R07675, EC 1.1.1.122). Catalysed by D-threo-aldose 1-dehydrogenase: fdh (Nocox_35570).
* Oxaloacetate <=> L-Aspartate. L-Aspartate + 2-Oxoglutarate <=> Oxaloacetate + L-Glutamate (R00355, EC 2.6.1.1). Catalysed by aspartate aminotransferase: Nocox_04130, Nocox_42010.
* Tetracenomycin A2 <=> Tetracenomycin C. Tetracenomycin A2 + 2 Oxygen + H2O + 2 NADPH + 2 H+ <=> Tetracenomycin C + 2 NADP+ + 2 H2O (R06704, EC 1.14.13.200). Catalysed by tetracenomycin A2 monooxygenase-dioxygenase: tfdB2 (Nocox_12825).
* Tetracenomycin B2 <=> 8-Demethyltetracenomycin C. Tetracenomycin B2 + 2 Oxygen + H2O + 2 NADPH + 2 H+ <=> 8-Demethyltetracenomycin C + 2 NADP+ + 2 H2O (R10954, EC 1.14.13.200). Catalysed by tetracenomycin A2 monooxygenase-dioxygenase: tfdB2.
* N-Acetyl-L-citrulline <=> L-Citrulline. N-Acetyl-L-citrulline + H2O <=> Acetate + L-Citrulline (R09107, EC 3.5.1.16). Catalysed by acetylornithine deacetylase: Nocox_13790, Nocox_33235.
* Anthraniloyl-CoA <=> 2-Methylquinolin-4-ol. Anthraniloyl-CoA + 2 Malonyl-CoA <=> 2-Methylquinolin-4-ol + 3 CO2 + 3 CoA (R12049, EC 2.3.1.-). Catalysed by acyl carrier protein: acpP (Nocox_12415), Nocox_25560, acpM (Nocox_31030).
* Indoleglycerol phosphate <=> Indole. Indoleglycerol phosphate <=> Indole + D-Glyceraldehyde 3-phosphate (R02340, EC 4.2.1.20). Catalysed by tryptophan synthase alpha chain: trpA1, trpA2; tryptophan synthase beta chain: trpB1, trpB2; tryptophan synthase beta chain: trpB3.
* Acetate <=> Acetyl-CoA. ATP + Acetate + CoA <=> AMP + Diphosphate + Acetyl-CoA (R00235, EC 6.2.1.1). Catalysed by acetyl-CoA synthetase: acsA1 (Nocox_01650), acsA3 (Nocox_09255).
* L-Gulonate <=> L-Gulono-1,4-lactone. L-Gulono-1,4-lactone + H2O <=> L-Gulonate (R02933, EC 3.1.1.17). Catalysed by gluconolactonase: gnl (Nocox_42265).
* 5,10-Methylenetetrahydrofolate <=> 5-Methyltetrahydrofolate. 5-Methyltetrahydrofolate + NAD+ <=> 5,10-Methylenetetrahydrofolate + NADH + H+ (R07168, EC 1.5.1.54). Catalysed by methylenetetrahydrofolate reductase (NADH): metF (Nocox_15005).
* 2-Oxo-3-hydroxy-4-phosphobutanoate <=> O-Phospho-4-hydroxy-L-threonine. O-Phospho-4-hydroxy-L-threonine + 2-Oxoglutarate <=> 2-Oxo-3-hydroxy-4-phosphobutanoate + L-Glutamate (R05085, EC 2.6.1.52). Catalysed by phosphoserine aminotransferase: serC.
* Pyridoxine phosphate <=> Pyridoxal phosphate. Pyridoxine phosphate + Oxygen <=> Hydrogen peroxide + Pyridoxal phosphate (R00278, EC 1.4.3.5). Catalysed by pyridoxamine 5'-phosphate oxidase: pdxH (Nocox_03975).
* L-4-Hydroxyphenylglycine + L-Arginine + L-Serine <=> Nocardicin G. 5 ATP + 3 L-4-Hydroxyphenylglycine + L-Arginine + L-Serine + H2O <=> 5 AMP + 5 Diphosphate + Nocardicin G + L-4-Hydroxyphenylglycyl-L-arginine (R10880). Catalysed by MbtH protein: noc19 (Nocox_13370), Nocox_13670, Nocox_19915, Nocox_20050, Nocox_26470.
* 2-Dehydro-3-deoxy-D-gluconate <=> 2-Dehydro-3-deoxy-6-phospho-D-gluconate. ATP + 2-Dehydro-3-deoxy-D-gluconate <=> ADP + 2-Dehydro-3-deoxy-6-phospho-D-gluconate (R01541, EC 2.7.1.45). Catalysed by 2-dehydro-3-deoxygluconokinase: kdgK1 (Nocox_07515), kdgK3 (Nocox_24900).
* D-Galactonate <=> 2-Dehydro-3-deoxy-D-galactonate. D-Galactonate <=> 2-Dehydro-3-deoxy-D-galactonate + H2O (R03033, EC 4.2.1.6). Catalysed by galactonate dehydratase: dgoD (Nocox_22055).
* Thiamin monophosphate <=> Thiamine. Thiamin monophosphate + H2O <=> Thiamine + Orthophosphate (R02135, EC 3.1.3.100). Catalysed by ribosome biogenesis GTPase / thiamine phosphate phosphatase: rsgA1 (Nocox_21440), rsgA2 (Nocox_29740), rsgA3 (Nocox_36080).
* L-Tryptophan <=> Tryptamine. L-Tryptophan <=> Tryptamine + CO2 (R00685, EC 4.1.1.105, 4.1.1.28). Catalysed by aromatic-L-amino-acid/L-tryptophan decarboxylase: ddc2 (Nocox_18585).
* UDP-N-acetyl-alpha-D-glucosamine <=> UDP-2-acetamido-2,6-dideoxy-beta-L-arabino-hexos-4-ulose. UDP-N-acetyl-alpha-D-glucosamine <=> UDP-2-acetamido-2,6-dideoxy-beta-L-arabino-hexos-4-ulose + H2O (R09697, EC 4.2.1.115). Catalysed by UDP-N-acetylglucosamine 4,6-dehydratase: pseB (Nocox_04765).
* 2-trans,6-trans-Farnesal <=> Farnesoic acid. 2-trans,6-trans-Farnesal + NAD+ + H2O <=> Farnesoic acid + NADH + H+ (R08146, EC 1.2.1.3). Catalysed by aldehyde dehydrogenase (NAD+): aldA1, betB2, ald3, geoB.
* 3-Ureidopropionate <=> beta-Alanine. 3-Ureidopropionate + H2O <=> beta-Alanine + CO2 + Ammonia (R00905, EC 3.5.1.6). Catalysed by beta-ureidopropionase / N-carbamoyl-L-amino-acid hydrolase: amaB1 (Nocox_08535), amaB2 (Nocox_19910).
* (R)-3-Ureidoisobutyrate <=> (R)-3-Amino-2-methylpropanoate. (R)-3-Ureidoisobutyrate + H2O <=> (R)-3-Amino-2-methylpropanoate + CO2 + Ammonia (R04666, EC 3.5.1.6). Catalysed by beta-ureidopropionase / N-carbamoyl-L-amino-acid hydrolase: amaB1, amaB2.
* 7,8-Diaminononanoate <=> Dethiobiotin. ATP + 7,8-Diaminononanoate + CO2 <=> ADP + Orthophosphate + Dethiobiotin (R03182, EC 6.3.3.3). Catalysed by dethiobiotin synthetase: bioD (Nocox_35990).
* Maleamate <=> Maleic acid. Maleic acid + Ammonia <=> Maleamate + H2O (R03540, EC 3.5.1.107). Catalysed by maleamate amidohydrolase: nicF2 (Nocox_12475).
* L-Threonine <=> 2-Oxobutanoate. L-Threonine <=> 2-Oxobutanoate + Ammonia (R00996, EC 4.3.1.19). Catalysed by threonine dehydratase: psdht.
* (Gal)1 (GlcNAc)2 (S)1 <=> (Gal)1 (GlcNAc)1 (S)1. G13074 + H2O <=> G01391 + N-Acetyl-D-glucosamine (R07809, EC 3.2.1.52). Catalysed by hexosaminidase: Nocox_33025, exo_I (Nocox_39480).
* (Gal)1 (GlcNAc)2 (S)2 <=> (Gal)1 (GlcNAc)1 (S)1. G13073 + H2O <=> G01391 + N-Acetyl-D-glucosamine 6-sulfate (R07810, EC 3.2.1.52). Catalysed by hexosaminidase: Nocox_33025, exo_I.
* L-Tyrosine <=> Tyramine. L-Tyrosine <=> Tyramine + CO2 (R00736, EC 4.1.1.28). Catalysed by aromatic-L-amino-acid/L-tryptophan decarboxylase: ddc2.
* 6-Amino-6-deoxyfutalosine <=> Futalosine. 6-Amino-6-deoxyfutalosine + H2O <=> Futalosine + Ammonia (R10695, EC 3.5.4.40). Catalysed by aminodeoxyfutalosine deaminase: Nocox_26905.
* Very-long-chain acyl-CoA <=> Very-long-chain alpha-carboxyacyl-CoA. ATP + Very-long-chain acyl-CoA + HCO3- <=> ADP + Orthophosphate + Very-long-chain alpha-carboxyacyl-CoA (R13256, EC 6.4.1.-). Catalysed by acetyl-CoA/propionyl-CoA/long-chain acyl-CoA carboxylase, biotin carboxylase, biotin carboxyl carrier protein: cfiB1, cfiB2; propionyl-CoA/long-chain acyl-CoA carboxylase carboxyl transferase subunit: accD1.
* (2R)-3-Sulfolactate <=> 3-Sulfopyruvate. (2R)-3-Sulfolactate + NAD+ <=> 3-Sulfopyruvate + NADH + H+ (R07136, EC 1.1.1.37). Catalysed by malate dehydrogenase: mdh.
* L-Arginine <=> L-Ornithine + Urea. L-Arginine + H2O <=> L-Ornithine + Urea (R00551, EC 3.5.3.1). Catalysed by arginase: rocF (Nocox_07365), arg (Nocox_37620).
* D-Glyceraldehyde <=> D-Glycerate. D-Glyceraldehyde + H2O + Oxidized ferredoxin <=> D-Glycerate + H+ + Reduced ferredoxin (R08571, EC 1.2.7.5). Catalysed by aldehyde:ferredoxin oxidoreductase: ydhV (Nocox_26480).
* 3-Oxopropanoate <=> Acetyl-CoA. 3-Oxopropanoate + CoA + NAD+ <=> Acetyl-CoA + CO2 + NADH + H+ (R00705, EC 1.2.1.18, 1.2.1.27). Catalysed by malonate-semialdehyde dehydrogenase (acetylating) / methylmalonate-semialdehyde dehydrogenase: mmsA (Nocox_09275).
* 3-Oxopropanoate <=> Acetyl-CoA. 3-Oxopropanoate + CoA + NADP+ <=> Acetyl-CoA + CO2 + NADPH + H+ (R00706, EC 1.2.1.18). Catalysed by malonate-semialdehyde dehydrogenase (acetylating) / methylmalonate-semialdehyde dehydrogenase: mmsA.
* O-Phospho-L-homoserine <=> L-Threonine. O-Phospho-L-homoserine + H2O <=> L-Threonine + Orthophosphate (R01466, EC 4.2.3.1). Catalysed by threonine synthase: thrC1 (Nocox_02995), thrC2 (Nocox_07925), thrC3 (Nocox_39100).
* 2,3-Dihydroxy-p-cumate <=> 2-Hydroxy-3-carboxy-6-oxo-7-methylocta-2,4-dienoate. 2,3-Dihydroxy-p-cumate + Oxygen <=> 2-Hydroxy-3-carboxy-6-oxo-7-methylocta-2,4-dienoate (R05248, EC 1.13.11.-). Catalysed by 2,3-dihydroxy-p-cumate/2,3-dihydroxybenzoate 3,4-dioxygenase: hsaC (Nocox_25060).
* 2-Hydroxy-3-carboxy-6-oxo-7-methylocta-2,4-dienoate <=> 2-Hydroxy-6-oxo-7-methylocta-2,4-dienoate. 2-Hydroxy-3-carboxy-6-oxo-7-methylocta-2,4-dienoate <=> 2-Hydroxy-6-oxo-7-methylocta-2,4-dienoate + CO2 (R05377, EC 4.1.1.-). Catalysed by HCOMODA/2-hydroxy-3-carboxy-muconic semialdehyde decarboxylase: novR (Nocox_25055).
* 2-Hydroxycyclohexane-1-carbonyl-CoA <=> 2-Oxocyclohexane-1-carbonyl-CoA. 2-Hydroxycyclohexane-1-carbonyl-CoA + NAD+ <=> 2-Oxocyclohexane-1-carbonyl-CoA + NADH + H+ (R05582, EC 1.1.1.-). Catalysed by 2-hydroxycyclohexanecarboxyl-CoA dehydrogenase: fabG8 (Nocox_09550).
* L-Ribulose 5-phosphate <=> D-Xylulose 5-phosphate (R05850, EC 5.1.3.4). Catalysed by L-ribulose-5-phosphate 4-epimerase: ulaF (Nocox_31695).
* Acetoacetate <=> (R)-3-Hydroxybutanoate. (R)-3-Hydroxybutanoate + NAD+ <=> Acetoacetate + NADH + H+ (R01361, EC 1.1.1.30). Catalysed by 3-hydroxybutyrate dehydrogenase: bdhA2 (Nocox_37095).
* dTDP-3-methyl-4-oxo-2,6-dideoxy-D-glucose <=> dTDP-3-methyl-4-oxo-2,6-dideoxy-L-allose (R08934, EC 5.1.3.-). Catalysed by 5-epimerase: novW.
* dTDP-4-oxo-2,6-dideoxy-D-allose <=> dTDP-4-oxo-2,6-dideoxy-L-mannose (R06433, EC 5.1.3.-). Catalysed by 5-epimerase: novW.
* 3-Aminopropanal <=> beta-Alanine. 3-Aminopropanal + NAD+ + H2O <=> beta-Alanine + NADH + H+ (R00904, EC 1.2.1.3). Catalysed by aldehyde dehydrogenase (NAD+): aldA1, betB2, ald3, geoB.
* 8-Amino-7-(carboxyamino)nonanoate <=> Dethiobiotin. 8-Amino-7-(carboxyamino)nonanoate + ATP <=> Dethiobiotin + ADP + Orthophosphate (R12934, EC 6.3.3.3). Catalysed by dethiobiotin synthetase: bioD.
* D-Glucose 1-phosphate <=> CDP-glucose. CTP + D-Glucose 1-phosphate <=> Diphosphate + CDP-glucose (R00956, EC 2.7.7.33). Catalysed by glucose-1-phosphate cytidylyltransferase: rfbF (Nocox_02350).
* UDP-N-acetyl-alpha-D-glucosamine <=> UDP-N-acetyl-2-amino-2-deoxy-D-glucuronate. UDP-N-acetyl-alpha-D-glucosamine + 2 NAD+ + H2O <=> UDP-N-acetyl-2-amino-2-deoxy-D-glucuronate + 2 NADH + 2 H+ (R00421, EC 1.1.1.136). Catalysed by UDP-N-acetyl-D-glucosamine dehydrogenase: wbpA (Nocox_01200).
* Decaprenol phosphate + UDP-N-acetyl-D-glucosamine <=> GlcNAc-pyrophosphoryldecaprenol. UDP-N-acetyl-D-glucosamine + Decaprenol phosphate <=> UMP + GlcNAc-pyrophosphoryldecaprenol (R12075, EC 2.7.8.35). Catalysed by UDP-GlcNAc:undecaprenyl-phosphate/decaprenyl-phosphate GlcNAc-1-phosphate transferase: wecA (Nocox_07980).
* GDP-mannose <=> GDP-4-dehydro-6-deoxy-D-mannose. GDP-mannose <=> GDP-4-dehydro-6-deoxy-D-mannose + H2O (R00888, EC 4.2.1.47). Catalysed by GDPmannose 4,6-dehydratase: gmd (Nocox_35680).
* 1D-myo-Inositol 3-phosphate <=> myo-Inositol. 1D-myo-Inositol 3-phosphate + H2O <=> myo-Inositol + Orthophosphate (R01187, EC 3.1.3.25). Catalysed by myo-inositol-1(or 4)-monophosphatase: suhB1 (Nocox_06040), suhB2 (Nocox_15855), suhB3 (Nocox_25900), suhB4 (Nocox_30345).
* Agmatine <=> Putrescine. Agmatine + H2O <=> Putrescine + Urea (R01157, EC 3.5.3.11). Catalysed by agmatinase: pah (Nocox_07030), gbh2 (Nocox_32405).
* gamma-Glutamyl-gamma-aminobutyraldehyde <=> 4-(L-gamma-Glutamylamino)butanoate. gamma-Glutamyl-gamma-aminobutyraldehyde + NAD+ + H2O <=> 4-(L-gamma-Glutamylamino)butanoate + NADH + H+ (R07417, EC 1.2.1.99). Catalysed by 4-(gamma-glutamylamino)butanal dehydrogenase: puuC (Nocox_06675).
* gamma-Glutamyl-gamma-aminobutyraldehyde <=> 4-(L-gamma-Glutamylamino)butanoate. gamma-Glutamyl-gamma-aminobutyraldehyde + NADP+ + H2O <=> 4-(L-gamma-Glutamylamino)butanoate + NADPH + H+ (R07418, EC 1.2.1.99). Catalysed by 4-(gamma-glutamylamino)butanal dehydrogenase: puuC.
* 5-Hydroxy-L-tryptophan <=> Serotonin. 5-Hydroxy-L-tryptophan <=> Serotonin + CO2 (R02701, EC 4.1.1.28). Catalysed by aromatic-L-amino-acid/L-tryptophan decarboxylase: ddc2.
* 3,4-Dihydroxy-L-phenylalanine <=> Dopamine. 3,4-Dihydroxy-L-phenylalanine <=> Dopamine + CO2 (R02080, EC 4.1.1.28). Catalysed by aromatic-L-amino-acid/L-tryptophan decarboxylase: ddc2.
* 2-Oxo-2,3-dihydrofuran-5-acetate <=> 3-Oxoadipate. 2-Oxo-2,3-dihydrofuran-5-acetate + H2O <=> 3-Oxoadipate (R02991, EC 3.1.1.24). Catalysed by 3-oxoadipate enol-lactonase / 4-carboxymuconolactone decarboxylase: catD2 (Nocox_28245).
* 1-Acyl-sn-glycerol 3-phosphate <=> Phosphatidate. Phosphatidate + CoA <=> 1-Acyl-sn-glycerol 3-phosphate + Acyl-CoA (R02241, EC 2.3.1.51). Catalysed by 1-acyl-sn-glycerol-3-phosphate acyltransferase: plsC1 (Nocox_14825), plsC3 (Nocox_25750).
* 1,2-Diacyl-sn-glycerol <=> Triacylglycerol. Triacylglycerol + CoA <=> 1,2-Diacyl-sn-glycerol + Acyl-CoA (R02251, EC 2.3.1.20). Catalysed by wax synthase / diacylglycerol O-acyltransferase: tgs1 (Nocox_13160), Nocox_25710, Nocox_28755.
* 2-Hydroxy-5-methyl-1-naphthoate <=> 2,7-Dihydroxy-5-methyl-1-naphthoate. 2-Hydroxy-5-methyl-1-naphthoate + 2 Reduced ferredoxin + 2 H+ + Oxygen <=> 2,7-Dihydroxy-5-methyl-1-naphthoate + 2 Oxidized ferredoxin + H2O (R10796, EC 1.14.15.31). Catalysed by 2-hydroxy-5-methyl-1-naphthoate 7-hydroxylase: Nocox_13485, Nocox_24380.
* (S)-beta-Tyrosyl-[pcp] <=> (S)-3-Chloro-beta-tyrosyl-[pcp]. (S)-beta-Tyrosyl-[pcp] + FADH2 + Cl- + Oxygen + H+ <=> (S)-3-Chloro-beta-tyrosyl-[pcp] + FAD + 2 H2O (R11368, EC 1.14.19.-). Catalysed by FAD-dependent halogenase: noc24 (Nocox_13395).
* dTDP-3-oxo-4,6-dideoxy-D-glucose <=> dTDP-3-amino-3,4,6-trideoxy-D-glucose. dTDP-3-oxo-4,6-dideoxy-D-glucose + L-Glutamate <=> dTDP-3-amino-3,4,6-trideoxy-D-glucose + 2-Oxoglutarate (R06426, EC 2.6.1.106). Catalysed by dTDP-3-amino-2,3,6-trideoxy-4-keto-D-glucose/dTDP-3-amino-3,4,6-trideoxy-alpha-D-glucose/dTDP-2,6-dideoxy-D-kanosamine transaminase: fdtB.
* dTDP-3-oxo-2,6-dideoxy-D-glucose <=> dTDP-2,6-dideoxy-D-kanosamine (R08928). Catalysed by dTDP-3-amino-2,3,6-trideoxy-4-keto-D-glucose/dTDP-3-amino-3,4,6-trideoxy-alpha-D-glucose/dTDP-2,6-dideoxy-D-kanosamine transaminase: fdtB.
* cis-4-Hydroxy-D-proline <=> 1-Pyrroline-4-hydroxy-2-carboxylate. cis-4-Hydroxy-D-proline + Acceptor <=> 1-Pyrroline-4-hydroxy-2-carboxylate + Reduced acceptor (R11428, EC 1.5.99.-). Catalysed by D-hydroxyproline dehydrogenase subunit alpha: hcnB (Nocox_17110).
* 1-Pyrroline-4-hydroxy-2-carboxylate <=> 2,5-Dioxopentanoate. 1-Pyrroline-4-hydroxy-2-carboxylate + H2O <=> 2,5-Dioxopentanoate + Ammonia (R02280, EC 3.5.4.22). Catalysed by 1-pyrroline-4-hydroxy-2-carboxylate deaminase: dapAL (Nocox_26850).
* 2,5-Dioxopentanoate <=> 2-Oxoglutarate. 2,5-Dioxopentanoate + NADP+ + H2O <=> 2-Oxoglutarate + NADPH + H+ (R00264, EC 1.2.1.3). Catalysed by aldehyde dehydrogenase (NAD+): aldA1, betB2, ald3, geoB.
* Sedoheptulose 7-phosphate <=> D-glycero-alpha-D-manno-Heptose 7-phosphate (R09769, EC 5.3.1.28). Catalysed by D-sedoheptulose 7-phosphate isomerase: gmhA1, gmhA2, gmhA3.
* 1,6-Anhydro-N-acetyl-beta-muramate <=> N-Acetylmuramic acid 6-phosphate. ATP + 1,6-Anhydro-N-acetyl-beta-muramate + H2O <=> ADP + N-Acetylmuramic acid 6-phosphate (R12755, EC 2.7.1.170). Catalysed by anhydro-N-acetylmuramic acid kinase: anmK (Nocox_27285).
* Prephenate <=> 3-(4-Hydroxyphenyl)pyruvate. Prephenate + NAD+ <=> 3-(4-Hydroxyphenyl)pyruvate + CO2 + NADH + H+ (R01728, EC 1.3.1.12). Catalysed by prephenate dehydrogenase: noc29 (Nocox_13420), Nocox_16020.
* Benzyl alcohol <=> Benzaldehyde. Benzyl alcohol + NAD+ <=> Benzaldehyde + NADH + H+ (R01763, EC 1.1.1.90). Catalysed by aryl-alcohol dehydrogenase: xylB2.
* 4,5-Dihydroxyphthalate <=> 3,4-Dihydroxybenzoate. 4,5-Dihydroxyphthalate <=> 3,4-Dihydroxybenzoate + CO2 (R01635, EC 4.1.1.55). Catalysed by 4,5-dihydroxyphthalate decarboxylase: pht5 (Nocox_40120).
* 3,4-Dihydroxyphthalate <=> 3,4-Dihydroxybenzoate. 3,4-Dihydroxyphthalate <=> 3,4-Dihydroxybenzoate + CO2 (R01634, EC 4.1.1.69). Catalysed by 3,4-dihydroxyphthalate decarboxylase: mtnB (Nocox_41330).
* (R)-2-Aza-beta-tyrosyl-[pcp] <=> (R)-2-Aza-3-chloro-beta-tyrosyl-[pcp]. (R)-2-Aza-beta-tyrosyl-[pcp] + FADH2 + Cl- + Oxygen + H+ <=> (R)-2-Aza-3-chloro-beta-tyrosyl-[pcp] + FAD + 2 H2O (R11393, EC 1.14.19.-). Catalysed by FAD-dependent halogenase: noc24.
* Fe-coproporphyrin III <=> Heme. Fe-coproporphyrin III + 2 S-Adenosyl-L-methionine <=> Heme + 2 CO2 + 2 5'-Deoxyadenosine + 2 L-Methionine (R12002, EC 1.3.98.6). Catalysed by AdoMet-dependent heme synthase: albA3 (Nocox_06975).
* L-Arogenate <=> L-Phenylalanine. L-Arogenate <=> L-Phenylalanine + H2O + CO2 (R00691, EC 4.2.1.51). Catalysed by prephenate dehydratase: pheA.
* L-Glutamate 5-semialdehyde <=> L-Glutamate. L-Glutamate 5-semialdehyde + NADP+ + H2O <=> L-Glutamate + NADPH + H+ (R13148, EC 1.2.1.88). Catalysed by 1-pyrroline-5-carboxylate dehydrogenase: rocA1 (Nocox_16215).
* O-Acetyl-L-serine + Hydrogen sulfide <=> L-Cysteine. O-Acetyl-L-serine + Hydrogen sulfide <=> L-Cysteine + Acetate (R00897, EC 2.5.1.47). Catalysed by cysteine synthase: cysK (Nocox_04655), sbnA3 (Nocox_34855).
* Sphingosine 1-phosphate <=> Ethanolamine phosphate. Sphingosine 1-phosphate <=> Ethanolamine phosphate + Hexadecenal (R06516, EC 4.1.2.27). Catalysed by sphinganine-1-phosphate aldolase: gadB (Nocox_40465).
* UDP-N-acetyl-alpha-D-glucosamine <=> UDP-N-acetyl-D-mannosamine (R00420, EC 5.1.3.14). Catalysed by UDP-N-acetylglucosamine 2-epimerase (non-hydrolysing): wbpI (Nocox_01190).
* Hexadecanoic acid <=> Palmitoyl-CoA. ATP + Hexadecanoic acid + CoA <=> AMP + Palmitoyl-CoA + Diphosphate (R01280, EC 6.2.1.3). Catalysed by long-chain-fatty-acid---CoA ligase: Nocox_06490, lcfB1 (Nocox_06565), Nocox_14775, Nocox_17310, baiB (Nocox_19740), lcfB8 (Nocox_20945), lcfB10 (Nocox_23790), Nocox_30550, lcfB12 (Nocox_31465), Nocox_38110, fadD (Nocox_39025), lcfB14 (Nocox_40350).
* Ubiquinone + NADH + H+ => Ubiquinol + NAD+. Ubiquinone + NADH + H+ + 4 H+ <=> Ubiquinol + NAD+ + 4 H+ (R11945, EC 7.1.1.2). Catalysed by NADH-quinone oxidoreductase subunit A: ndhC1 (Nocox_02105), ndhC2 (Nocox_02445); NADH-quinone oxidoreductase subunit B: nqo1 (Nocox_02110), nqo7 (Nocox_02450); NADH-quinone oxidoreductase subunit C: nuoC1 (Nocox_02115), nuoC2 (Nocox_02455); NADH-quinone oxidoreductase subunit D: nqo2 (Nocox_02120), ndhH (Nocox_41015); NADH-quinone oxidoreductase subunit E: nuoE (Nocox_02125); NADH-quinone oxidoreductase subunit F: nqo3 (Nocox_02130), nqo8 (Nocox_11075); NADH-quinone oxidoreductase subunit G: nqo4 (Nocox_02135); NADH-quinone oxidoreductase subunit H: nqo5 (Nocox_02140), nuoH (Nocox_02460); NADH-quinone oxidoreductase subunit I: nqo6 (Nocox_02145), ndhI (Nocox_02475); NADH-quinone oxidoreductase subunit J: nuoJ1 (Nocox_02150), nuoJ2 (Nocox_02480); NADH-quinone oxidoreductase subunit K: nuoK1 (Nocox_02155), nuoK2 (Nocox_02485); NADH-quinone oxidoreductase subunit L: nuoL (Nocox_02160), Nocox_02490; NADH-quinone oxidoreductase subunit M: ndhD1 (Nocox_02165), ndhD2 (Nocox_02495); NADH-quinone oxidoreductase subunit N: nuoN1 (Nocox_02170), nuoN2 (Nocox_02500).
* D-Ribose 5-phosphate <=> 5-Phospho-alpha-D-ribose 1-diphosphate. ATP + D-Ribose 5-phosphate <=> AMP + 5-Phospho-alpha-D-ribose 1-diphosphate (R01049, EC 2.7.6.1). Catalysed by ribose-phosphate pyrophosphokinase: prs1 (Nocox_03150), prs2 (Nocox_37555), prs3 (Nocox_41535).
* D-Ribose 5-phosphate + D-Glyceraldehyde 3-phosphate + L-Glutamine <=> Pyridoxal phosphate. D-Ribose 5-phosphate + D-Glyceraldehyde 3-phosphate + L-Glutamine <=> Pyridoxal phosphate + L-Glutamate + 3 H2O + Orthophosphate (R10089, EC 4.3.3.6). Catalysed by pyridoxal 5'-phosphate synthase pdxS subunit: pdxS (Nocox_27540); pyridoxal 5'-phosphate synthase pdxT subunit: pdxT (Nocox_27520).
* 2-Oxoadipate <=> Glutaryl-CoA. 2-Oxoadipate + CoA + NAD+ <=> Glutaryl-CoA + CO2 + NADH + H+ (R01933, EC 1.2.1.-). Catalysed by dihydrolipoyl dehydrogenase: pdhD, lpdC; 2-oxoglutarate dehydrogenase E2 component (dihydrolipoamide succinyltransferase): aceF2.
* Malonyl-[acyl-carrier protein] + Hexadecanoyl-[acp] <=> 3-Oxostearoyl-[acp]. Hexadecanoyl-[acp] + Malonyl-[acyl-carrier protein] <=> 3-Oxostearoyl-[acp] + Acyl-carrier protein + CO2 (R07762, EC 2.3.1.179). Catalysed by 3-oxoacyl-[acyl-carrier-protein] synthase II: fabF1, fabF2, fabF3, Nocox_37275.
* 3-Oxostearoyl-[acp] <=> (3R)-3-Hydroxyoctadecanoyl-[acyl-carrier protein]. 3-Oxostearoyl-[acp] + NADPH + H+ <=> (3R)-3-Hydroxyoctadecanoyl-[acyl-carrier protein] + NADP+ (R07763, EC 1.1.1.100). Catalysed by 3-oxoacyl-[acyl-carrier protein] reductase: fabG1, fabG4, fabG9, fabG10, fabG12, fabG13, fabG15, fabG17, fabG20, fabG21, fabG23, fabG24, fabG25, ped, bdcA1, bdcA2, fabG27.
* (3R)-3-Hydroxyoctadecanoyl-[acyl-carrier protein] <=> (2E)-Octadecenoyl-[acp]. (3R)-3-Hydroxyoctadecanoyl-[acyl-carrier protein] <=> (2E)-Octadecenoyl-[acp] + H2O (R07764, EC 2.3.1.-, 4.2.1.-). Catalysed by 3-hydroxyacyl-[acyl-carrier-protein] dehydratase: fabZ.
* Retinol <=> Retinal. Retinol + NAD+ <=> Retinal + NADH + H+ (R02124, EC 1.1.1.1). Catalysed by S-(hydroxymethyl)glutathione dehydrogenase / alcohol dehydrogenase: Nocox_09470, Nocox_35720; alcohol dehydrogenase, propanol-preferring: adh (Nocox_17400), adhT2 (Nocox_28725).

This pathway is Metabolic pathways - Nonomuraea coxensis.
KEGG pathway ncx01100
